Valine, leucine and isoleucine degradation in an organism or community that the file does not name
Subsystem of GFM_TBhypometabat9906_SEED_model (celawson87/reverseEcology), a genome-scale metabolic model of an organism or community that the file does not name. It holds 10 reactions and 12 genes.
The model file names no subsystems; reactions are grouped by the subsystem or pathway that their identifiers have in BiGG, VMH, KEGG or MetaCyc, so a group may be only a fragment of its pathway.

- Methacrylyl-CoA + H2O ⇌ (S)-3-Hydroxyisobutyryl-CoA in the cytosol_0. (S)-3-Hydroxyisobutyryl-CoA hydro-lyase (EC 4.2.1.17), encoded by kb|g.234916.CDS.119 or kb|g.234916.CDS.785 or kb|g.234916.CDS.725.
- 2-methyl-3-hydroxy-butyryl-CoA + NAD ⇌ H+ + 2-Methylacetoacetyl-CoA + NADH in the cytosol_0. (2S,3S)-3-hydroxy-2-methylbutanoyl-CoA:NAD+ oxidoreductase (EC 1.1.1.35), encoded by unknown gene and (kb|g.234916.CDS.657 or kb|g.234916.CDS.78).
- Propionyl-CoA + Acetyl-CoA ⇌ 2-Methylacetoacetyl-CoA + CoA in the cytosol_0. Propanoyl-CoA:acetyl-CoA C-acyltransferase (EC 2.3.1.16), encoded by kb|g.234916.CDS.470 or kb|g.234916.CDS.315 or kb|g.234916.CDS.355.
- Isovaleryl-CoA + Dihydrolipoamide ⇌ S-(3-Methylbutanoyl)-dihydrolipoamide-E + CoA in the cytosol_0. 3-methylbutanoyl-CoA:enzyme N6-(dihydrolipoyl)lysine (EC 2.3.1.168), encoded by kb|g.234916.CDS.700.
- L-methylmalonyl-CoA ⇌ Succinyl-CoA in the cytosol_0. (R)-2-Methyl-3-oxopropanoyl-CoA CoA-carbonylmutase (EC 5.4.99.2), encoded by kb|g.234916.CDS.326.
- 3-Oxo-2-methylpropanoate + L-Alanine ⇌ L-3-Amino-isobutyrate + Pyruvate in the cytosol_0. L-Alanine:3-oxopropanoate aminotransferase (EC 2.6.1.18), encoded by kb|g.234916.CDS.331.
- Dihydrolipoamide + 2-Methylbutyryl-CoA ⇌ CoA + S-(2-Methylbutanoyl)-dihydrolipoamide-E in the cytosol_0. (S)-2-methylbutanoyl-CoA:enzyme N6-(dihydrolipoyl)lysine (EC 2.3.1.168), encoded by kb|g.234916.CDS.700.
- 2-methyl-3-hydroxy-butyryl-CoA ⇌ H2O + Tiglyl-CoA in the cytosol_0. (2S,3S)-3-Hydroxy-2-methylbutanoyl-CoA hydro-liase (EC 4.2.1.17), encoded by kb|g.234916.CDS.119 or kb|g.234916.CDS.785 or kb|g.234916.CDS.725.
- Dihydrolipoamide + Isobutyryl-CoA ⇌ CoA + S-(2-Methylpropionyl)-dihydrolipoamide in the cytosol_0. 2-methylpropanoyl-CoA:enzyme N6-(dihydrolipoyl)lysine (EC 2.3.1.168), encoded by kb|g.234916.CDS.700.
- L-methylmalonyl-CoA ⇌ D-methylmalonyl-CoA in the cytosol_0. (R)-2-Methyl-3-oxopropanoyl-CoA 2-epimerase (EC 5.1.99.1), encoded by kb|g.234916.CDS.653.

Genes: kb|g.234916.CDS.119, kb|g.234916.CDS.785, kb|g.234916.CDS.725, kb|g.234916.CDS.657, kb|g.234916.CDS.78, kb|g.234916.CDS.700, kb|g.234916.CDS.470, kb|g.234916.CDS.315, kb|g.234916.CDS.355, kb|g.234916.CDS.326, kb|g.234916.CDS.331, kb|g.234916.CDS.653